KBase model GCF_000024325.1: Glycine, serine and threonine metabolism
Organism: Desulfohalobium retbaense DSM 5692
18 reactions and 18 genes.
The model file names no subsystems; reactions are grouped by the subsystem or pathway that their identifiers have in BiGG, VMH, KEGG or MetaCyc, so a group may be only a fragment of its pathway.

reaction | equation | compartment | EC | gene rule | PMID
ATP:L-aspartate 4-phosphotransferase | ATP + L-Aspartate ⇌ ADP + 4-Phospho-L-aspartate | cytosol | 2.7.2.4 | DRET_RS08495 | -
L-Aspartate-4-semialdehyde:NADP+ oxidoreductase (phosphorylating) | NADPH + H+ + 4-Phospho-L-aspartate → NADP + Phosphate + L-Aspartate4-semialdehyde | cytosol | 1.2.1.11 | DRET_RS05545 | -
L-Homoserine:NAD+ oxidoreductase | NAD + L-Homoserine ⇌ NADH + H+ + L-Aspartate4-semialdehyde | cytosol | 1.1.1.3 | DRET_RS09630 | -
L-Homoserine:NADP+ oxidoreductase | NADP + L-Homoserine ⇌ NADPH + H+ + L-Aspartate4-semialdehyde | cytosol | 1.1.1.3 | DRET_RS09630 | -
O-phospho-L-serine phosphohydrolase | H2O + phosphoserine → Phosphate + L-Serine | cytosol | 3.1.3.3 | DRET_RS01315 | -
L-serine ammonia-lyase | L-Serine ⇌ NH3 + Pyruvate | cytosol | 4.2.1.13, 4.3.1.17, 4.3.1.19 | DRET_RS11270 | -
5,10-Methylenetetrahydrofolate:glycine hydroxymethyltransferase | H2O + Glycine + 5-10-Methylenetetrahydrofolate ⇌ L-Serine + Tetrahydrofolate | cytosol | 2.1.2.1 | DRET_RS07090 | -
L-serine hydro-lyase [adding 1-C-(indol-3-yl)glycerol 3-phosphate; L-tryptophan and glyceraldehyde-3-phosphate-forming] | L-Serine + Indoleglycerol phosphate → H2O + L-Tryptophan + Glyceraldehyde3-phosphate | cytosol | 4.2.1.20 | DRET_RS00625 and DRET_RS00630 | -
S-aminomethyldihydrolipoylprotein:(6S)-tetrahydrofolate aminomethyltransferase (ammonia-forming) | Tetrahydrofolate + S-Aminomethyldihydrolipoylprotein → NH3 + 5-10-Methylenetetrahydrofolate + Dihydrolipolprotein | cytosol | 2.1.2.10 | DRET_RS07760 and DRET_RS07840 | -
dihydrolipoylprotein:NAD+ oxidoreductase | NAD + Dihydrolipolprotein ⇌ NADH + H+ + Lipoylprotein | cytosol | 1.8.1.4 | DRET_RS07855 or DRET_RS07840 or (DRET_RS07845 and DRET_RS07840 and DRET_RS07850) | -
glycine:lipoylprotein oxidoreductase (decarboxylating and acceptor-aminomethylating) | Glycine + H+ + Lipoylprotein → CO2 + S-Aminomethyldihydrolipoylprotein | cytosol | 1.4.4.2 | DRET_RS07850 or DRET_RS07845 | -
O-phospho-L-homoserine phosphate-lyase (adding water;L-threonine-forming) | H2O + O-Phospho-L-homoserine → Phosphate + L-Threonine | cytosol | 4.2.3.1, 4.2.99.2 | DRET_RS05510 | -
D-serine ammonia-lyase | D-Serine → NH3 + Pyruvate | cytosol | 4.3.1.18 | DRET_RS05775 | -
choline dehydrogenase | NAD + Choline ⇌ NADH + H+ + Betaine aldehyde | cytosol | 1.1.1.1 | DRET_RS00660 | -
p-cumic alcohol:NAD+ oxidoreductase | H2O + NAD + Betaine aldehyde → NADH + 2 H+ + BET | cytosol | 1.2.1.8 | DRET_RS00655 | -
Trimethylaminoacetate:L-homosysteine S-methyltransferase | Homocysteine + BET → L-Methionine + Dimethylglycine | cytosol | 2.1.1.5 | DRET_RS11290 | -
p-Cumic alcohol:NADP+ oxidoreductase | H2O + NADP + Betaine aldehyde → NADPH + 2 H+ + BET | cytosol | 1.2.1.8 | DRET_RS00655 | -
L-threonine acetaldehyde-lyase (glycine-forming) | Glycine + Acetaldehyde → L-Threonine | cytosol | 4.1.2.5 | - | -